Pathway: Valine, leucine and isoleucine biosynthesis - Streptococcus mutans LJ23 (serotype k)
KEGG pathway smj00290
Organism: Streptococcus mutans LJ23 (serotype k) (Prokaryotes > Bacteria > Bacilli > Streptococcus)
The steps and any description are KEGG's general ones. This genome's genes are matched to them by orthology.
Class: Metabolism > Amino acid metabolism

Valine/isoleucine biosynthesis, pyruvate => valine / 2-oxobutanoate => isoleucine (module M00019, complete in this genome)
Step 1: Pyruvate => (S)-2-Acetolactate. (S)-2-Acetolactate + CO2 <=> 2 Pyruvate (R00226, EC 2.2.1.6). Catalysed by acetolactate synthase I/II/III large subunit: aldS (SMULJ23_0661), ilvB (SMULJ23_1736); acetolactate synthase I/III small subunit: ilvH (SMULJ23_1735).
Step 2: (S)-2-Acetolactate <=> 3-Hydroxy-3-methyl-2-oxobutanoic acid (R05071, EC 1.1.1.86). Catalysed by ketol-acid reductoisomerase: ilvC (SMULJ23_1734).
Step 3: 3-Hydroxy-3-methyl-2-oxobutanoic acid <=> (R)-2,3-Dihydroxy-3-methylbutanoate. (R)-2,3-Dihydroxy-3-methylbutanoate + NADP+ <=> 3-Hydroxy-3-methyl-2-oxobutanoic acid + NADPH + H+ (R04440, EC 1.1.1.86). Catalysed by ketol-acid reductoisomerase: ilvC.
Alternative to steps 2-3: (S)-2-Acetolactate => (R)-2,3-Dihydroxy-3-methylbutanoate. (R)-2,3-Dihydroxy-3-methylbutanoate + NADP+ <=> (S)-2-Acetolactate + NADPH + H+ (R04439, EC 1.1.1.86). Catalysed by ketol-acid reductoisomerase: ilvC.
Step 4: (R)-2,3-Dihydroxy-3-methylbutanoate => 3-Methyl-2-oxobutanoic acid. (R)-2,3-Dihydroxy-3-methylbutanoate <=> 3-Methyl-2-oxobutanoic acid + H2O (R04441, EC 4.2.1.9). Catalysed by dihydroxy-acid dehydratase: ilvD (SMULJ23_1888).
Step 5: 3-Methyl-2-oxobutanoic acid => L-Valine. L-Valine + 2-Oxoglutarate <=> 3-Methyl-2-oxobutanoic acid + L-Glutamate (R01214, EC 2.6.1.42). Catalysed by branched-chain amino acid aminotransferase: ilvE (SMULJ23_0845).
Step 6: New starting compound: 2-Oxobutanoate => (S)-2-Aceto-2-hydroxybutanoate. Pyruvate + 2-Oxobutanoate <=> (S)-2-Aceto-2-hydroxybutanoate + CO2 (R08648, EC 2.2.1.6). Catalysed by acetolactate synthase I/II/III large subunit: aldS, ilvB; acetolactate synthase I/III small subunit: ilvH.
Step 7: (S)-2-Aceto-2-hydroxybutanoate <=> (R)-3-Hydroxy-3-methyl-2-oxopentanoate (R05069, EC 1.1.1.86). Catalysed by ketol-acid reductoisomerase: ilvC.
Step 8: (R)-3-Hydroxy-3-methyl-2-oxopentanoate <=> (R)-2,3-Dihydroxy-3-methylpentanoate. (R)-2,3-Dihydroxy-3-methylpentanoate + NADP+ <=> (R)-3-Hydroxy-3-methyl-2-oxopentanoate + NADPH + H+ (R05068, EC 1.1.1.86). Catalysed by ketol-acid reductoisomerase: ilvC.
Step 9: (R)-2,3-Dihydroxy-3-methylpentanoate => (S)-3-Methyl-2-oxopentanoic acid. (R)-2,3-Dihydroxy-3-methylpentanoate <=> (S)-3-Methyl-2-oxopentanoic acid + H2O (R05070, EC 4.2.1.9). Catalysed by dihydroxy-acid dehydratase: ilvD.
Step 10: (S)-3-Methyl-2-oxopentanoic acid => L-Isoleucine. L-Isoleucine + 2-Oxoglutarate <=> (S)-3-Methyl-2-oxopentanoic acid + L-Glutamate (R02199, EC 2.6.1.42). Catalysed by branched-chain amino acid aminotransferase: ilvE.

Leucine biosynthesis, 2-oxoisovalerate => 2-oxoisocaproate (module M00432, complete in this genome)
Step 1: 3-Methyl-2-oxobutanoic acid + Acetyl-CoA => alpha-Isopropylmalate. alpha-Isopropylmalate + CoA <=> Acetyl-CoA + 3-Methyl-2-oxobutanoic acid + H2O (R01213, EC 2.3.3.13). Catalysed by 2-isopropylmalate synthase: leuA (SMULJ23_0719).
Step 2: alpha-Isopropylmalate <=> (2R,3S)-3-Isopropylmalate. alpha-Isopropylmalate <=> 2-Isopropylmaleate + H2O (R03968, EC 4.2.1.33). Catalysed by 3-isopropylmalate/(R)-2-methylmalate dehydratase large subunit: leuC (SMULJ23_0721); 3-isopropylmalate/(R)-2-methylmalate dehydratase small subunit: leuD (SMULJ23_0722). Then: (2R,3S)-3-Isopropylmalate <=> 2-Isopropylmaleate + H2O (R04001, EC 4.2.1.33). Catalysed by 3-isopropylmalate/(R)-2-methylmalate dehydratase large subunit: leuC; 3-isopropylmalate/(R)-2-methylmalate dehydratase small subunit: leuD.
Step 3: (2R,3S)-3-Isopropylmalate => 4-Methyl-2-oxopentanoate. (2R,3S)-3-Isopropylmalate + NAD+ <=> (2S)-2-Isopropyl-3-oxosuccinate + NADH + H+ (R04426, EC 1.1.1.85). Catalysed by 3-isopropylmalate dehydrogenase: leuB (SMULJ23_0720). Then: 4-Methyl-2-oxopentanoate + CO2 <=> (2S)-2-Isopropyl-3-oxosuccinate (R01652). Non-enzymatic.

Isoleucine biosynthesis, pyruvate => 2-oxobutanoate (module M00535, partly present)
Step 1: Pyruvate => (R)-2-Methylmalate. Reaction R07399. No gene is listed for this step.
Step 2: (R)-2-Methylmalate => 2-Methylmaleate. (R)-2-Methylmalate <=> 2-Methylmaleate + H2O (R03896, EC 4.2.1.35). Catalysed by 3-isopropylmalate/(R)-2-methylmalate dehydratase large subunit: leuC; 3-isopropylmalate/(R)-2-methylmalate dehydratase small subunit: leuD.
Step 3: 2-Methylmaleate => D-erythro-3-Methylmalate. 2-Methylmaleate + H2O <=> D-erythro-3-Methylmalate (R03898, EC 4.2.1.35). Catalysed by 3-isopropylmalate/(R)-2-methylmalate dehydratase large subunit: leuC; 3-isopropylmalate/(R)-2-methylmalate dehydratase small subunit: leuD.
Step 4: D-erythro-3-Methylmalate => 2-Oxobutanoate. 2-Oxobutanoate + CO2 + NADH + H+ <=> D-erythro-3-Methylmalate + NAD+ (R00994, EC 1.1.1.85). Catalysed by 3-isopropylmalate dehydrogenase: leuB.

Further reactions
L-Threonine => 2-Oxobutanoate. L-Threonine <=> 2-Oxobutanoate + Ammonia (R00996, EC 4.3.1.19). Catalysed by threonine dehydratase: ilvA (SMULJ23_1733).
3-Methyl-2-oxobutanoic acid <=> L-Valine. L-Valine + Pyruvate <=> 3-Methyl-2-oxobutanoic acid + L-Alanine (R01215, EC 2.6.1.66). Catalysed by alanine-synthesizing transaminase: yfbQ (SMULJ23_0331).
L-Leucine <=> 4-Methyl-2-oxopentanoate. L-Leucine + 2-Oxoglutarate <=> 4-Methyl-2-oxopentanoate + L-Glutamate (R01090, EC 2.6.1.42). Catalysed by branched-chain amino acid aminotransferase: ilvE.

Modules complete in this genome
Valine/isoleucine biosynthesis, pyruvate => valine / 2-oxobutanoate => isoleucine (M00019)
Isoleucine biosynthesis, threonine => 2-oxobutanoate => isoleucine (M00570)
Leucine biosynthesis, 2-oxoisovalerate => 2-oxoisocaproate (M00432)
